AGORA2 Campylobacter coli LMG 9854, a genome-scale metabolic model of Campylobacter coli LMG 9854: subsystems with one or two reactions

Benzoate degradation
1. 4-oxalocrotonate tautomerase (2HMCOXT), EC 5.3.2.6
   2-Hydroxymuconate <=> 4-Oxalocrotonate  (cytosol)
   Genes: CCO75_RS08805
2. 4-carboxymuconolactone decarboxylase (CMLDC), EC 4.1.1.44
   2-Carboxy-2,5-dihydro-5-oxofuran-2-acetate + H+ => 5-Oxo-4,5-dihydrofuran-2-acetate + CO2  (cytosol)
   Genes: trpC [WP_002780808.1]

Butanoate metabolism
1. 2-hydroxyglutarate dehydrogenase (2HYDOGDH), EC 1.1.99.2
   2-Oxoglutarate + H+ + NADH <=> 2-hydroxyglutarate + NAD+  (cytosol)
   Genes: WP_002799699.1

Aminobenzoate degradation
1. 4 hydroxybenzoate carboxy lyase phenol forming (4HBZCL)
   4-hydroxybenzoate + H+ <=> CO2 + Phenol  (cytosol)
   Genes: CCO75_RS04830 or WP_002790132.1 or FOC43_RS03415 [WP_002776781.1]
2. Acylamide aminohydrolase (BZAMAH), EC 3.5.1.4
   Benzamide + H2O => benzoate + Ammonium  (cytosol)
   Genes: CCO75_RS05965 or CCO75_RS02215

Plant polysaccharide degradation
1. UDP-apiose:apigenin 7-O-beta-D-glucoside 2-O-beta-D-apiofuranosyltransferase (ABGAFT)
   Apigenin 7-O-beta-D-glucoside + UDP-apiose <=> Apigenin 7-O-[beta-D-apiosyl-(1->2)-beta-D-glucoside] + H+ + UDP  (cytosol)
   Genes: CCO75_RS01470

Steroid metabolism
1. Acetyl-CoA:cortisol O-acetyltransferase (ACCOACORAT)
   Acetyl-CoA + cortisol <=> CoA + Hydrocortisone acetate  (cytosol)
   Genes: cysE [WP_002780061.1]

Fatty acid oxidation
1. Acetyl Coenzyme A Acp Transacylase (ACOATA), EC 2.3.1.38
   acyl carrier protein + Acetyl-CoA <=> Acetyl-ACP + CoA  (cytosol)
   Genes: CCO75_RS04410 and (CCO75_RS08460 or CCO75_RS03715)
2. Palmitoyl-CoA:retinol O-acyltransferase (PCOAAT)
   O2 + Palmitoyl-CoA (n-C16:0CoA) + All-trans-Retinol => Retinyl Palmitate + CoA + H2O  (cytosol)
   Genes: WP_002789906.1 or CCO75_RS07430

Nucleotide salvage pathway
1. Adenine Phosphoribosyltransferase (ADPT), EC 2.4.2.7, 2.4.2.8
   Adenine + 5-Phospho-alpha-D-ribose 1-diphosphate => AMP + Diphosphate  (cytosol)
   Genes: apt [WP_002779611.1] or CCO75_RS06345
2. uracil phosphoribosyltransferase (UPPRT), EC 2.4.2.9
   5-Phospho-alpha-D-ribose 1-diphosphate + uracil => Diphosphate + UMP  (cytosol)
   Genes: (WP_002777621.1 or CCO75_RS03790) and unknown gene

Zeatin biosynthesis
1. O-Acetyl-L-serine acetate-lyase (adding N6-substituted adenine) (ASAL)
   O-Acetyl-L-serine + trans-Zeatin <=> Acetate + H+ + Lupinate  (cytosol)
   Genes: FOC43_RS04040 [WP_002776512.1]

Transport, extracellular
1. Benzamide diffusion extracellular to periplasm (BZAMtex)
   Benzamide [extracellular space] <=> Benzamide [periplasm]

C5-branched dibasic acid metabolism
1. (3S)-citryl-CoA oxaloacetate-lyase (acetyl-CoA-forming) (CCOAOAAL)
   (3S)-Citryl-CoA <=> Acetyl-CoA + H+ + Oxaloacetate  (cytosol)
   Genes: CCO75_RS00425 or mltG [WP_002776077.1]

Toluene degradation
1. 4-Carboxymethyl-4-methylbut-2-en-1,4-olide methylmutase (CMMBMM)
   4-Methylmuconolactone <=> 3-Methylmuconolactone  (cytosol)
   Genes: purE [WP_002776481.1]

Squalene and cholesterol synthesis
1. Diphosphomevalonate Decarboxylase, Cytosol (DPMVDc)
   (R)-5-Diphosphomevalonate + ATP => ADP + CO2 + Isopentenyl diphosphate + phosphate  (cytosol)
   Genes: WP_002805698.1
2. (2E,6E)-farnesyl-diphosphate diphosphate-lyase(alpha-farnesene-forming) (FDPDPL)
   Farnesyl diphosphate <=> alpha-Farnesene + Diphosphate  (cytosol)
   Genes: WP_002785768.1 or CCO75_RS07050

tRNA Charging
1. glutamyl-tRNA reductase (GLUTRR), EC 1.2.1.70
   L-Glutamyl-tRNA(Glu) + H+ + NADPH => L-Glutamate 1-semialdehyde + NADP+ + tRNA (Glu)  (cytosol)
   Genes: CCO75_RS05430 or hemA [WP_002780882.1]
2. Glutamyl-tRNA synthetase (GLUTRS), EC 6.1.1.17
   ATP + L-glutamate + tRNA (Glu) => AMP + L-Glutamyl-tRNA(Glu) + Diphosphate  (cytosol)
   Genes: CCO75_RS03780

Geraniol degradation
1. geranoyl-CoA:carbon-dioxide ligase (ADP-forming) (GNLCOSL)
   ATP + cis-Geranyl-CoA + Bicarbonate <=> ADP + H+ + Isohexenyl-glutaconyl-CoA + phosphate  (cytosol)
   Genes: CCO75_RS03230
2. geranial:NAD+ oxidoreductase (GRNLOR)
   H2O + NAD+ + trans-Citral <=> Geranic acid + 2 H+ + NADH  (cytosol)
   Genes: WP_002804984.1 or CCO75_RS02875

Taurine and hypotaurine metabolism
1. 3-Sulfoalanine Carboxy-Lyase (LCYSTCBOXL), EC 4.1.1.15, 4.1.1.29
   L-cysteate(1-) + H+ => CO2 + Taurine  (cytosol)
   Genes: speA [WP_002776646.1] or CCO75_RS00780
2. L-arginine:taurine amidinotransferase (TAUAT)
   L-arginine + Taurine <=> Ornithine + Taurocyamine  (cytosol)
   Genes: FOC43_RS06105 [WP_002778066.1] or CCO75_RS08705

Histone phosphorylation
1. [Protein]-L-serine epimerase (LSERE)
   Protein serine <=> [Protein]-D-serine  (cytosol)
   Genes: CCO75_RS06960 or murI [WP_002778852.1]
2. ATP:protein-L-histidine N(pi)-phosphotransferase (PHPT)
   ATP + Protein histidine => ADP + H+ + Protein N-pros-phosphohistidine  (cytosol)
   Genes: FOC43_RS04170 [WP_002781587.1] or CCO75_RS07435

Nicotine degradation
1. Methylitaconate delta2-delta3-isomerase (MACNTDI)
   Methylitaconate <=> 2,3-Dimethylmaleate  (cytosol)
   Genes: FOC43_RS03075 [WP_002781375.1]

Limonene and pinene degradation
1. cis-2-Methyl-5-isopropylhexa-2,5-dienal dehydrogenase (MIPHDDH)
   cis-2-Methyl-5-isopropylhexa-2,5-dienal + H2O + NAD+ <=> cis-2-Methyl-5-isopropylhexa-2,5-dienoic acid + 2 H+ + NADH  (cytosol)
   Genes: CCO75_RS02875 or WP_002804984.1
2. trans-2-Methyl-5-isopropylhexa-2,5-dienal dehydrogenase (TMIPHDH)
   H2O + NAD+ + trans-2-Methyl-5-isopropylhexa-2,5-dienal <=> 2 H+ + NADH + trans-2-Methyl-5-isopropylhexa-2,5-dienoic acid  (cytosol)
   Genes: CCO75_RS02875 or WP_002804984.1

Naphthalene degradation
1. Spore photoproduct lyase (EC 4.1.99.-) (NP2MSUCCS)
   2-Methylnaphthalene + Fumarate => Naphthyl-2-methyl-succinic acid  (cytosol)
   Genes: FOC43_RS01160 [WP_002777613.1]

Cyanoamino acid metabolism
1. (Z)-phenylacetaldehyde-oxime hydro-lyase (PACALDOHL)
   (Z)-Phenylacetaldehyde oxime <=> Benzyl cyanide + H2O  (cytosol)
   Genes: FOC43_RS02950 [WP_002779590.1] or CCO75_RS06240

Oxidative phosphorylation
1. Inorganic Diphosphatase (PPA), EC 3.6.1.1
   H2O + Diphosphate => H+ + 2 phosphate  (cytosol)
   Genes: CCO75_RS07220 or WP_002799870.1

Carbon fixation in photosynthetic organisms
1. Sedoheptulose 1,7-bisphosphate 1-phosphohydrolase (S17BPH)
   H2O + Sedoheptulose 1,7-bisphosphate => phosphate + Sedoheptulose 7-phosphate  (cytosol)
   Genes: CCO75_RS01810

Starch and sucrose metabolism
1. Sucrose:sucrose 1F-beta-D-fructosyltransferase (S1FBFRCTSLT)
   2 Sucrose <=> 1F-beta-D-Fructosylsucrose + D-glucose  (cytosol)
   Genes: CCO75_RS03975 or FOC43_RS00735 [WP_002785706.1] or FOC43_RS06360 [WP_002783644.1]

Isoquinoline alkaloid biosynthesis
1. S-Adenosyl-L-methionine:unsaturated-phospholipid methyltransferase (SALMMT)
   S-Adenosyl-L-methionine + Phospholipid olefinic fatty acid <=> S-Adenosyl-L-homocysteine + H+ + Phospholipid methylene fatty acid  (cytosol)
   Genes: CCO75_RS08490

Selenoamino acid metabolism
1. Selenophosphate Synthase (SELNPS), EC 2.7.9.3
   ATP + H2O + Selenide => AMP + phosphate + Selenophosphate  (cytosol)
   Genes: CCO75_RS03535

Bile acid synthesis
1. Alcohol Dehydrogenase Bile Acid Biosynthesis (r0739)
   NAD+ + 5beta-cholestane-3alpha,7alpha,26-triol <=> H+ + NADH + 3alpha,7alpha-dihydroxy-5beta-cholestan-26-al  (cytosol)
   Genes: CCO75_RS06700